Dipeptidases in an organism or community that the file does not name
Subsystem of tarmodelspmobe (hongzhonglu/AlphaGEM), a genome-scale metabolic model of an organism or community that the file does not name. It holds 12 reactions and 3 genes.

1. Methionine aminopeptidase 2 (MAP 2) (MetAP 2) (EC 3.4.11.18) (Peptidase M) (r_4156)
   H2O + Met-Ala <-> L-methionine + L-alanine  (vacuole)
   Genes: O60085 or O59730
   Note: added after new annotation (PR #142)

2. Vacuolar aminopeptidase 1 (EC 3.4.11.22) (Aminopeptidase yscI) (Leucine aminopeptidase IV) (LAPIV) (Lysosomal aminopeptidase III) (Polypeptidase) (Vacuolar aminopeptidase I) (r_4203)
   H2O + Ala-Gly <-> L-alanine + L-glycine  (vacuole)
   Genes: O36014
   Note: added after new annotation (PR #142)

3. Vacuolar aminopeptidase 1 (EC 3.4.11.22) (Aminopeptidase yscI) (Leucine aminopeptidase IV) (LAPIV) (Lysosomal aminopeptidase III) (Polypeptidase) (Vacuolar aminopeptidase I) (r_4204)
   H2O + Ala-Leu <-> L-leucine + L-alanine  (vacuole)
   Genes: O36014
   Note: added after new annotation (PR #142)

4. dipeptidase (r_4362), EC 3.4.13.18
   H2O + Gly-Met -> L-methionine + L-glycine  (vacuole)
   MetaNetX MNXR123343
   Note: added after the Biolog update (PR #149); rhea:37323;Gly-Met_N Source

5. dipeptidase (r_4386), EC 3.4.13.18
   H2O + Ala-Asp -> L-aspartate + L-alanine  (vacuole)
   MetaNetX MNXR123344
   Note: added after the Biolog update (PR #149); rhea:37267;Ala-Asp_N Source

6. L-alanyl-gamma-L-glutamate peptidase (r_4409), EC 3.4.13.18
   H2O + Ala-Glu -> L-glutamate + L-alanine  (vacuole)
   MetaNetX MNXR101011
   Note: added after the Biolog update (PR #149); rhea:29335;Ala-Glu_N Source

7. cytosol nonspecific dipeptidase (r_4414), EC 3.4.13.18
   H2O + Ala-Gln -> L-glutamine + L-alanine  (vacuole)
   MetaNetX MNXR123345
   Note: added after the Biolog update (PR #149); rhea:37275;Ala-Gln_N Source

8. Cytosol non-specific dipeptidase (r_4415), EC 3.4.13.18
   H2O + Ala-His -> L-histidine + L-alanine  (vacuole)
   MetaNetX MNXR123347
   Note: added after the Biolog update (PR #149); rhea:37283;Ala-His_N Source

9. Cytosol non-specific dipeptidase (r_4416), EC 3.4.13.18
   H2O + Ala-Thr -> L-alanine + L-threonine  (vacuole)
   MetaNetX MNXR123349
   Note: added after the Biolog update (PR #149); rhea:37299;Ala-Thr_N Source

10. Cytosol non-specific dipeptidase (r_4417), EC 3.4.13.18
   H2O + Gly-Asn -> L-asparagine + L-glycine  (vacuole)
   MetaNetX MNXR123350
   Note: added after the Biolog update (PR #149); rhea:37307;Gly-Asn_N Source

11. Cytosol non-specific dipeptidase (r_4418), EC 3.4.13.18
   H2O + Gly-Gln -> L-glutamine + L-glycine  (vacuole)
   MetaNetX MNXR123351
   Note: added after the Biolog update (PR #149); rhea:37315;Gly-Gln_N Source

12. cytosol nonspecific dipeptidase (r_4439), EC 3.4.13.18
   H2O + Gly-Glu -> L-glutamate + L-glycine  (vacuole)
   MetaNetX MNXR123352
   Note: added after the Biolog update (PR #149); rhea:36463;Gly-Glu_N Source